Cardiolipin Biosynthesis CL(i-14:0/i-12:0/i-20:0/18:2(9Z,11Z)) (SMP0061898, PW062850)

Organism: Homo sapiens
Category: Disease

Description:
Cardiolipin (CL) is an important component of the inner mitochondrial membrane where it constitutes about 20% of the total lipid composition. It is essential for the optimal function of numerous enzymes that are involved in mitochondrial energy metabolism. (Wikipedia) Cardiolipin biosynthesis occurs mainly in the mitochondria, but there also exists an alternative synthesis route for CDP-diacylglycerol that takes place in the endoplasmic reticulum. This second route may supplement this pathway. All membrane-localized enzymes are coloured dark green in the image. First, dihydroxyacetone phosphate (or glycerone phosphate) from glycolysis is used by the cytosolic enzyme glycerol-3-phosphate dehydrogenase [NAD(+)] to synthesize sn-glycerol 3-phosphate. Second, the mitochondrial outer membrane enzyme glycerol-3-phosphate acyltransferase esterifies an acyl-group to the sn-1 position of sn-glycerol 3-phosphate to form 1-acyl-sn-glycerol 3-phosphate (lysophosphatidic acid or LPA). Third, the enzyme 1-acyl-sn-glycerol-3-phosphate acyltransferase converts LPA into phosphatidic acid (PA or 1,2-diacyl-sn-glycerol 3-phosphate) by esterifying an acyl-group to the sn-2 position of the glycerol backbone. PA is then transferred to the inner mitochondrial membrane to continue cardiolipin synthesis. Fourth, magnesium-dependent phosphatidate cytidylyltransferase catalyzes the conversion of PA into CDP-diacylglycerol. Fifth, CDP-diacylglycerol--glycerol-3-phosphate 3-phosphatidyltransferase synthesizes phosphatidylglycerophosphate (PGP). Sixth, phosphatidylglycerophosphatase and protein-tyrosine phosphatase dephosphorylates PGP to form phosphatidylglycerol (PG). Last, cardiolipin synthase catalyzes the synthesis of cardiolipin by transferring a phosphatidyl group from a second CDP-diacylglycerol to PG. It requires a divalent metal cation cofactor. Newly synthesized cardiolipins undergo remodeling, a process carried out by the enzyme tafazzin. A mutated tafazzin gene disrupts this post-synthetic remodeling and causes Barth syndrome (BTHS), an X-linked human disease (PMID: 16973164). BTHS patients seem to lack acyl specificity and consequently, many potential cardiolipin species can exist (PMID: 16226238).

Proteins:
Phosphatidate cytidylyltransferase 2 (CDS2, O95674); Cardiolipin synthase (CRLS1, Q9UJA2); CDP-diacylglycerol--glycerol-3-phosphate 3-phosphatidyltransferase, mitochondrial (PGS1, Q32NB8); Glycerol-3-phosphate acyltransferase 1, mitochondrial (GPAM, Q9HCL2); Glycerol-3-phosphate dehydrogenase [NAD(+)], cytoplasmic (GPD1, P21695); Phosphatidylglycerophosphatase and protein-tyrosine phosphatase 1 (PTPMT1, Q8WUK0); 1-acyl-sn-glycerol-3-phosphate acyltransferase epsilon (AGPAT5, Q9NUQ2)

Metabolites:
CDP-DG(i-14:0/i-12:0); CDP-DG(i-20:0/18:2(9Z,11Z)); CL(i-14:0/i-12:0/i-20:0/18:2(9Z,11Z)); Coenzyme A; Cytidine monophosphate; Cytidine triphosphate; Dihydroxyacetone phosphate; Glycerol 3-phosphate; Hydrogen Ion; Isododecanoyl-CoA; Isotetradecanoyl-CoA; LPA(i-14:0/0:0); NAD; NADH; PA(i-14:0/i-12:0); PG(i-14:0/i-12:0); PGP(i-14:0/i-12:0); Phosphate; Pyrophosphate; Water

Reactions:
1. NADH + Dihydroxyacetone phosphate + Hydrogen Ion => NAD + Glycerol 3-phosphate; catalysed by Glycerol-3-phosphate dehydrogenase [NAD(+)], cytoplasmic (GPD1)
2. Isotetradecanoyl-CoA + Glycerol 3-phosphate => Coenzyme A + LPA(i-14:0/0:0); catalysed by Glycerol-3-phosphate acyltransferase 1, mitochondrial (GPAM)
3. LPA(i-14:0/0:0) + Isododecanoyl-CoA => Coenzyme A + PA(i-14:0/i-12:0); catalysed by 1-acyl-sn-glycerol-3-phosphate acyltransferase epsilon (AGPAT5)
4. PA(i-14:0/i-12:0) + Cytidine triphosphate => CDP-DG(i-14:0/i-12:0) + Pyrophosphate; catalysed by Phosphatidate cytidylyltransferase 2 (CDS2); EC 2.7.7.41
5. CDP-DG(i-14:0/i-12:0) + Glycerol 3-phosphate => Cytidine monophosphate + PGP(i-14:0/i-12:0); catalysed by CDP-diacylglycerol--glycerol-3-phosphate 3-phosphatidyltransferase, mitochondrial (PGS1); EC 2.7.8.5
6. Water + PGP(i-14:0/i-12:0) => PG(i-14:0/i-12:0) + Phosphate; catalysed by Phosphatidylglycerophosphatase and protein-tyrosine phosphatase 1 (PTPMT1)
7. PG(i-14:0/i-12:0) + CDP-DG(i-20:0/18:2(9Z,11Z)) => CL(i-14:0/i-12:0/i-20:0/18:2(9Z,11Z)) + Cytidine monophosphate; catalysed by Cardiolipin synthase (CRLS1)

Linked pathways:
Glycolysis via Dihydroxyacetone phosphate

References:
PMID 16678169, PMID 21173190, PMID 22409430, PMID 18238778, PMID 16460752, PMID 24549054, PMID 7772607, PMID 14702039, PMID 17974005